One subsystem of AGORA2 Klebsiella pneumoniae PR04, a genome-scale metabolic model of Klebsiella pneumoniae PR04, version 2.01: 5 reactions and 11 genes.
Reactions are grouped by the subsystem they have in other AGORA2 strains.

1. 2,3-dihydroxybenzoate adenylate synthase, EC 2.7.7.58
   2,3-Dihydroxybenzoate + ATP + H+ → (2,3-Dihydroxybenzoyl)adenylate + Diphosphate  (cytoplasm)
   Genes: G421_RS21295

2. Malonate decarboxylase, EC 4.1.1.89
   Malonate + H+ → Acetate + CO2  (cytoplasm)
   Genes: unknown gene and G421_RS25975 and G421_RS25985 and (WP_002888347.1 or WP_004152239.1) and G421_RS25980 and G421_RS25995 and unknown gene

3. NADPH protein-disulfide oxidoreductase
   NADP+ + Protein dithiol ⇌ H+ + NADPH + Protein disulfide  (cytoplasm)
   Genes: G421_RS10950

4. triphosphoribosyl-dephospho-CoA synthase
   ATP + Dephospho-CoA + H+ ⇌ Adenine + 2-(5-triphosphoribosyl)-3-dephospho-CoA  (cytoplasm)
   Genes: G421_RS23425 or WP_002913827.1

5. Peptide-methionine thioredoxin-disulfide S-oxidoreductase
   H2O + Peptide-L-methionine + Oxidized thioredoxin ⇌ Peptide-L-methionine (R)-S-oxide + Reduced thioredoxin  (cytoplasm)
   Genes: G421_RS25100

Subsystem: Others